Path2Models BMID000000142023: Porphyrin and chlorophyll metabolism
Organism: Lactobacillus rhamnosus (strain ATCC 53103 / GG)
8 reactions and 8 genes.
The model assigns no subsystems; reactions are grouped by the KEGG pathway of their KEGG reaction, so a group may be only a fragment of its pathway. Arrows are two-way because the pipeline did not curate directions.

reaction | equation | compartment | EC | gene rule | PMID
MNXR59751_i: Bilirubin beta-diglucuronide glucuronosohydrolase | bis(beta-glucosyluronate)bilirubin + 2 H2O + 3 AH2 <=> 2 D-glucopyranuronate + 3 an oxidized electron acceptor + D-Urobilinogen | intracellular | 1.-.-.-, 3.2.1.31 | LGG_00050 | -
MNXR55401_i: protoheme ferro-lyase (protoporphyrin-forming) | 2 H(+) + heme b <=> Fe(2+) + Protoporphyrin | intracellular | 4.99.1.1 | LGG_01982 or MetaCyc_GCGS_1960_MONOMER | -
MNXR56673_i: protoporphyrinogen-IX:oxygen oxidoreductase | 3 hydrogen peroxide + Protoporphyrin <=> protoporphyrinogen(2-) + 3 dioxygen | intracellular | 1.3.3.4 | - | -
MNXR1272_i: Coproporphyrinogen:oxygen oxidoreductase(decarboxylating) | 2 H(+) + dioxygen + coproporphyrinogen III(4-) <=> 2 CO(2) + 2 H2O + protoporphyrinogen(2-) | intracellular | 1.3.3.3 | LGG_01607 or MetaCyc_GCGS_1588_MONOMER | -
MNXR1273_i: coproporphyrinogen-III:S-adenosyl-L-methionine oxidoreductase(decarboxylating) | 2 CO(2) + 2 5'-deoxyadenosine + protoporphyrinogen(2-) + 2 L-methionine zwitterion <=> 2 S-adenosyl-L-methionine + coproporphyrinogen III(4-) | intracellular | 1.3.99.22 | LGG_01607 or MetaCyc_GCGS_1588_MONOMER | -
MNXR5288_i: Uroporphyrinogen-III carboxy-lyase | 4 H(+) + uroporphyrinogen III(8-) <=> 4 CO(2) + coproporphyrinogen III(4-) | intracellular | 4.1.1.37 | - | -
MNXR48752_i: L-glutamate:tRNA(Glu) ligase (AMP-forming) | ATP + L-glutamate + tRNA(Glu) <=> diphosphate(3-) + AMP + L-glutamyl-tRNA(Glu) | intracellular | 6.1.1.17, 6.1.1.24 | LGG_02332 or MetaCyc_GCGS_2299_MONOMER | -
MNXR39725_i: ATP:cob(I)alamin Co-beta-adenosyltransferase | H(+) + ATP + cob(I)alamin <=> triphosphate(4-) + adenosylcobalamin | intracellular | 2.5.1.17 | MetaCyc_GCGS_2260_MONOMER | -

Genes: LGG_01607, MetaCyc_GCGS_1588_MONOMER, LGG_00050, LGG_01982, MetaCyc_GCGS_1960_MONOMER, LGG_02332, MetaCyc_GCGS_2299_MONOMER, MetaCyc_GCGS_2260_MONOMER